Glucosinolate biosynthesis in Haemophilus influenzae biotype aegyptius
Subsystem of 725.21 (emmamglass/PATHGENN), a genome-scale metabolic model of Haemophilus influenzae biotype aegyptius. It holds 6 reactions and 1 gene.
The model file names no subsystems; reactions are grouped by the subsystem or pathway that their identifiers have in BiGG, VMH, KEGG or MetaCyc, so a group may be only a fragment of its pathway.
Identifiers like hin:HI0988 are KEGG genes, often of other species, which seem to stand in for this genome's matching genes.

1. 2-(2'-methylthio)ethylmalate hydroxymutase (rxn13975_c), EC 5.4.4.-
   2-(2'-Methylthio)ethylmalate <-> 3-(2'-Methylthio)ethylmalate  (cytosol)
   Genes: hin:HI0988

2. 2-(3'-methylthio)heptylmalate hydroxymutase (rxn14156_c), EC 5.4.4.-
   2-(7'-Methylthio)heptylmalate <-> 3-(7'-Methylthio)heptylmalate  (cytosol)
   Genes: hin:HI0988

3. 2-(3'-methylthio)butylmalate hydroxymutase (rxn14059_c), EC 5.4.4.-
   2-(4'-Methylthio)butylmalate <-> 3-(4'-Methylthio)butylmalate  (cytosol)
   Genes: hin:HI0988

4. 2-(3'-methylthio)pentylmalate hydroxymutase (rxn14278_c), EC 5.4.4.-
   2-(5'-Methylthio)pentylmalate <-> 3-(5'-Methylthio)pentylmalate  (cytosol)
   Genes: hin:HI0988

5. 2-(3'-methylthio)hexylmalate hydroxymutase (rxn13995_c), EC 5.4.4.-
   2-(6'-Methylthio)hexylmalate <-> 3-(6'-Methylthio)hexylmalate  (cytosol)
   Genes: hin:HI0988

6. 2-(3'-methylthio)propylmalate hydroxymutase (rxn14248_c), EC 5.4.4.-
   2-(3'-Methylthio)propylmalate <-> 3-(3'-Methylthio)propylmalate  (cytosol)
   Genes: hin:HI0988